Drug metabolism - cytochrome P450 in Arabidopsis thaliana
Subsystem of AraGEM2010_copy (LucianaMartins26/DielModels), a genome-scale metabolic model of Arabidopsis thaliana. It holds 10 reactions and 21 genes.
The model file names no subsystems; reactions are grouped by the subsystem or pathway that their identifiers have in BiGG, VMH, KEGG or MetaCyc, so a group may be only a fragment of its pathway.

1. ATGSTF7 (GLUTATHIONE S-TRANSFERASE 11); glutathione transferase (R08280_c_Day)
   Aldophosphamide + Glutathione → 4-Glutathionyl cyclophosphamide + H2O_c  (c_Day)
   Genes: GSTF7 [AT1G02920] or GSTF5 [AT1G02940] or GSTF4 [AT1G02950] or AT1G65820 or GSTF3 [AT2G02930] or GSTU6 [AT2G29440] or GSTU4 [AT2G29460] or GSTU2 [AT2G29480] or GSTU1 [AT2G29490] or GSTF9 [AT2G30860] or GSTF8 [AT2G47730] or GSTF11 [AT3G03190] or GSTU27 [AT3G43800]

2. alcohol dehydrogenase, putative (R08306_c_Day)
   2-Phenyl-1,3-propanediol monocarbamate + NAD+ → 3-Carbamoyl-2-phenylpropionaldehyde + H+_c + NADH  (c_Day)
   Genes: AT1G22430 or AT1G22440 or AT1G32780 or AT1G64710 or ADH1 [AT1G77120] or AT5G42250 or HOT5 [AT5G43940]

3. flavin-containing monooxygenase family protein / FMO family protein (R08266_c_Day)
   H+_c + NADPH + Oxygen_c + Tamoxifen → H2O_c + NADP+ + Tamoxifen N-oxide  (c_Day)
   Genes: FMO [AT1G12200]

4. alcohol dehydrogenase, putative (R08281_c_Day)
   Aldophosphamide + H+_c + NADH → Alcophosphamide + NAD+  (c_Day)
   Genes: AT1G22430 or AT1G22440 or AT1G32780 or AT1G64710 or ADH1 [AT1G77120] or AT5G42250 or HOT5 [AT5G43940]

5. alcohol dehydrogenase, putative (R08310_c_Day)
   4-Hydroxy-5-phenyltetrahydro-1,3-oxazin-2-one + NAD+ → 5-Phenyl-1,3-oxazinane-2,4-dione + H+_c + NADH  (c_Day)
   Genes: AT1G22430 or AT1G22440 or AT1G32780 or AT1G64710 or ADH1 [AT1G77120] or AT5G42250 or HOT5 [AT5G43940]

6. ATGSTF7 (GLUTATHIONE S-TRANSFERASE 11); glutathione transferase (R08280_c_Night)
   Aldophosphamide + Glutathione → 4-Glutathionyl cyclophosphamide + H2O_c  (c_Night)
   Genes: GSTF7 [AT1G02920] or GSTF5 [AT1G02940] or GSTF4 [AT1G02950] or AT1G65820 or GSTF3 [AT2G02930] or GSTU6 [AT2G29440] or GSTU4 [AT2G29460] or GSTU2 [AT2G29480] or GSTU1 [AT2G29490] or GSTF9 [AT2G30860] or GSTF8 [AT2G47730] or GSTF11 [AT3G03190] or GSTU27 [AT3G43800]

7. alcohol dehydrogenase, putative (R08306_c_Night)
   2-Phenyl-1,3-propanediol monocarbamate + NAD+ → 3-Carbamoyl-2-phenylpropionaldehyde + H+_c + NADH  (c_Night)
   Genes: AT1G22430 or AT1G22440 or AT1G32780 or AT1G64710 or ADH1 [AT1G77120] or AT5G42250 or HOT5 [AT5G43940]

8. flavin-containing monooxygenase family protein / FMO family protein (R08266_c_Night)
   H+_c + NADPH + Oxygen_c + Tamoxifen → H2O_c + NADP+ + Tamoxifen N-oxide  (c_Night)
   Genes: FMO [AT1G12200]

9. alcohol dehydrogenase, putative (R08281_c_Night)
   Aldophosphamide + H+_c + NADH → Alcophosphamide + NAD+  (c_Night)
   Genes: AT1G22430 or AT1G22440 or AT1G32780 or AT1G64710 or ADH1 [AT1G77120] or AT5G42250 or HOT5 [AT5G43940]

10. alcohol dehydrogenase, putative (R08310_c_Night)
   4-Hydroxy-5-phenyltetrahydro-1,3-oxazin-2-one + NAD+ → 5-Phenyl-1,3-oxazinane-2,4-dione + H+_c + NADH  (c_Night)
   Genes: AT1G22430 or AT1G22440 or AT1G32780 or AT1G64710 or ADH1 [AT1G77120] or AT5G42250 or HOT5 [AT5G43940]